One subsystem of EMBL GEMs Paenibacillus daejeonensis DSM 15491, a genome-scale metabolic model of Paenibacillus daejeonensis DSM 15491: 4 reactions and 4 genes.
The model file names no subsystems; reactions are grouped by the subsystem or pathway that their identifiers have in BiGG, VMH, KEGG or MetaCyc, so a group may be only a fragment of its pathway.

1. 3-hydroxyacyl-CoA dehydratase (3-hydroxyisobutyryl-CoA) (mitochondria), EC 4.2.1.17
   H2O + 2-Methylprop-2-enoyl-CoA -> (S)-3-Hydroxyisobutyryl-CoA  (cytosol)

2. 2-oxoisovalerate dehydrogenase (acylating; 4-methyl-2-oxopentaoate), EC 1.2.1.25
   4-Methyl-2-oxopentanoate + CoA + NAD+ -> CO2 + NADH + Isovaleryl-CoA  (cytosol)
   Genes: WP_020616764.1 and WP_020616765.1 and WP_020616766.1 and WP_026297209.1

3. 2-oxoisovalerate dehydrogenase (acylating; 3-methyl-2-oxobutanoate), EC 1.2.1.25
   3-Methyl-2-oxobutanoate + CoA + NAD+ -> CO2 + NADH + Isobutyryl-CoA  (cytosol)
   Genes: WP_020616764.1 and WP_020616765.1 and WP_020616766.1 and WP_026297209.1

4. 2-oxoisovalerate dehydrogenase (acylating; 3-methyl-2-oxopentanoate), EC 1.2.1.25
   (S)-3-Methyl-2-oxopentanoate + CoA + NAD+ -> CO2 + NADH + 2-Methylbutanoyl-CoA  (cytosol)
   Genes: WP_020616764.1 and WP_020616765.1 and WP_020616766.1 and WP_026297209.1

Genes: WP_020616764.1, WP_020616765.1, WP_020616766.1, WP_026297209.1

Subsystem: Valine, leucine and isoleucine degradation